Pathway: Biosynthesis of cofactors - Salinicola sp. JS01 (part 1 of 2)
KEGG pathway sajs01240
Organism: Salinicola sp. JS01 (Prokaryotes > Bacteria > other Gammaproteobacteria > Salinicola)
Genes are placed on KEGG's reference pathway by orthology. The organism may not use every step.
Class: Pathway map

[Riboflavin biosynthesis, plants and bacteria, GTP => riboflavin/FMN/FAD (module M00125, complete in this genome)]
1. GTP => 2,5-Diamino-6-(5-phospho-D-ribosylamino)pyrimidin-4(3H)-one. GTP + 4 H2O <=> Formate + 2,5-Diamino-6-(5-phospho-D-ribosylamino)pyrimidin-4(3H)-one + 2 Orthophosphate (R00425, EC 3.5.4.25). Catalysed by GTP cyclohydrolase II: ribA (QO259_05195), ribA (QO259_19540); 3,4-dihydroxy 2-butanone 4-phosphate synthase / GTP cyclohydrolase II: ribBA (QO259_03960), ribB (QO259_16130).
2. 2,5-Diamino-6-(5-phospho-D-ribosylamino)pyrimidin-4(3H)-one => 5-Amino-6-(5'-phosphoribosylamino)uracil. 2,5-Diamino-6-(5-phospho-D-ribosylamino)pyrimidin-4(3H)-one + H2O <=> 5-Amino-6-(5'-phosphoribosylamino)uracil + Ammonia (R03459, EC 3.5.4.26). Catalysed by diaminohydroxyphosphoribosylaminopyrimidine deaminase / 5-amino-6-(5-phosphoribosylamino)uracil reductase: ribD (QO259_03955).
3. 5-Amino-6-(5'-phosphoribosylamino)uracil => 5-Amino-6-(5'-phospho-D-ribitylamino)uracil. 5-Amino-6-(5'-phospho-D-ribitylamino)uracil + NADP+ <=> 5-Amino-6-(5'-phosphoribosylamino)uracil + NADPH + H+ (R03458, EC 1.1.1.193). Catalysed by diaminohydroxyphosphoribosylaminopyrimidine deaminase / 5-amino-6-(5-phosphoribosylamino)uracil reductase: ribD.
4. 5-Amino-6-(5'-phospho-D-ribitylamino)uracil => 5-Amino-6-(1-D-ribitylamino)uracil. 5-Amino-6-(5'-phospho-D-ribitylamino)uracil + H2O <=> 5-Amino-6-(1-D-ribitylamino)uracil + Orthophosphate (R07280, EC 3.1.3.104). Catalysed by FMN hydrolase / 5-amino-6-(5-phospho-D-ribitylamino)uracil phosphatase: QO259_19850.
5. New starting compound: D-Ribulose 5-phosphate => L-3,4-Dihydroxybutan-2-one 4-phosphate. D-Ribulose 5-phosphate <=> L-3,4-Dihydroxybutan-2-one 4-phosphate + Formate (R07281, EC 4.1.99.12). Catalysed by 3,4-dihydroxy 2-butanone 4-phosphate synthase / GTP cyclohydrolase II: ribBA, ribB.
6. 5-Amino-6-(1-D-ribitylamino)uracil + L-3,4-Dihydroxybutan-2-one 4-phosphate => 6,7-Dimethyl-8-(D-ribityl)lumazine. 5-Amino-6-(1-D-ribitylamino)uracil + L-3,4-Dihydroxybutan-2-one 4-phosphate <=> 6,7-Dimethyl-8-(D-ribityl)lumazine + 2 H2O + Orthophosphate (R04457, EC 2.5.1.78). Catalysed by 6,7-dimethyl-8-ribityllumazine synthase: QO259_02000, ribE (QO259_03965).
7. 6,7-Dimethyl-8-(D-ribityl)lumazine => Riboflavin. 2 6,7-Dimethyl-8-(D-ribityl)lumazine <=> Riboflavin + 5-Amino-6-(1-D-ribitylamino)uracil (R00066, EC 2.5.1.9). Catalysed by riboflavin synthase: QO259_09460.
8. Riboflavin => FMN. ATP + Riboflavin <=> ADP + FMN (R00549, EC 2.7.1.26). Catalysed by riboflavin kinase / FMN adenylyltransferase: ribF (QO259_00425).
9. FMN => FAD. ATP + FMN <=> Diphosphate + FAD (R00161, EC 2.7.7.2). Catalysed by riboflavin kinase / FMN adenylyltransferase: ribF.

[Ubiquinone biosynthesis, prokaryotes, chorismate (+ polyprenyl-PP) => ubiquinol (module M00117, complete in this genome)]
1. Chorismate <=> 4-Hydroxybenzoate. 4-Hydroxybenzoate + Pyruvate <=> Chorismate (R01302, EC 4.1.3.40). Catalysed by chorismate lyase: QO259_18285.
2. 4-Hydroxybenzoate + all-trans-Polyprenyl diphosphate => 4-Hydroxy-3-polyprenylbenzoate. all-trans-Polyprenyl diphosphate + 4-Hydroxybenzoate <=> 4-Hydroxy-3-polyprenylbenzoate + Diphosphate (R05000, EC 2.5.1.39). Catalysed by 4-hydroxybenzoate polyprenyltransferase: ubiA (QO259_18310).
3. 4-Hydroxy-3-polyprenylbenzoate => 2-Polyprenylphenol. 2-Polyprenylphenol + CO2 <=> 4-Hydroxy-3-polyprenylbenzoate (R04985, EC 4.1.1.98). Catalysed by 4-hydroxy-3-polyprenylbenzoate decarboxylase: ubiD (QO259_14380); flavin prenyltransferase: QO259_07210.
4. 2-Polyprenylphenol => 2-Polyprenyl-6-hydroxyphenol. 2-Polyprenylphenol + NADPH + H+ + Oxygen <=> 2-Polyprenyl-6-hydroxyphenol + NADP+ + H2O (R08768, EC 1.14.13.240). Catalysed by 2-polyprenylphenol 6-hydroxylase: QO259_19185.
5. 2-Polyprenyl-6-hydroxyphenol => 2-Polyprenyl-6-methoxyphenol. 2-Polyprenyl-6-hydroxyphenol + S-Adenosyl-L-methionine <=> 2-Polyprenyl-6-methoxyphenol + S-Adenosyl-L-homocysteine (R08769, EC 2.1.1.222). Catalysed by 2-polyprenyl-6-hydroxyphenyl methylase / 3-demethylubiquinone-9 3-methyltransferase: ubiG (QO259_08405).
6. 2-Polyprenyl-6-methoxyphenol => 2-Methoxy-6-all-trans-polyprenyl-1,4-benzoquinol. 2-Polyprenyl-6-methoxyphenol + Oxygen <=> 2-Methoxy-6-all-trans-polyprenyl-1,4-benzoquinol + H2O (R12658, EC 1.14.13.-). Catalysed by 2-octaprenyl-6-methoxyphenol hydroxylase: ubiH (QO259_19180).
7. 2-Methoxy-6-all-trans-polyprenyl-1,4-benzoquinol => 5-Methoxy-2-methyl-3-(all-trans-polyprenyl)benzene-1,4-diol. S-Adenosyl-L-methionine + 2-Methoxy-6-all-trans-polyprenyl-1,4-benzoquinol <=> S-Adenosyl-L-homocysteine + 5-Methoxy-2-methyl-3-(all-trans-polyprenyl)benzene-1,4-diol (R09737, EC 2.1.1.201). Catalysed by demethylmenaquinone methyltransferase / 2-methoxy-6-polyprenyl-1,4-benzoquinol methylase: ubiE (QO259_14235).
8. 5-Methoxy-2-methyl-3-(all-trans-polyprenyl)benzene-1,4-diol => 3-Demethylubiquinol. 5-Methoxy-2-methyl-3-(all-trans-polyprenyl)benzene-1,4-diol + Reduced acceptor + Oxygen <=> 3-Demethylubiquinol + Acceptor + H2O (R12067, EC 1.14.99.60). Catalysed by 3-demethoxyubiquinol 3-hydroxylase: coq7 (QO259_02740).
9. 3-Demethylubiquinol => Ubiquinol. S-Adenosyl-L-methionine + 3-Demethylubiquinol <=> S-Adenosyl-L-homocysteine + Ubiquinol (R12657, EC 2.1.1.64). Catalysed by 2-polyprenyl-6-hydroxyphenyl methylase / 3-demethylubiquinone-9 3-methyltransferase: ubiG.

[Siroheme biosynthesis, glutamyl-tRNA => siroheme (module M00846, complete in this genome)]
1. L-Glutamyl-tRNA(Glu) => (S)-4-Amino-5-oxopentanoate. L-Glutamyl-tRNA(Glu) + NADPH + H+ <=> (S)-4-Amino-5-oxopentanoate + tRNA(Glu) + NADP+ (R04109, EC 1.2.1.70). Catalysed by glutamyl-tRNA reductase: hemA (QO259_09635).
2. (S)-4-Amino-5-oxopentanoate => 5-Aminolevulinate. 5-Aminolevulinate <=> (S)-4-Amino-5-oxopentanoate (R02272, EC 5.4.3.8). Catalysed by glutamate-1-semialdehyde 2,1-aminomutase: hemL (QO259_18870).
3. 5-Aminolevulinate => Porphobilinogen. 2 5-Aminolevulinate <=> Porphobilinogen + 2 H2O (R00036, EC 4.2.1.24). Catalysed by porphobilinogen synthase: hemB (QO259_14270).
4. Porphobilinogen => Hydroxymethylbilane. 4 Porphobilinogen + H2O <=> Hydroxymethylbilane + 4 Ammonia (R00084, EC 2.5.1.61). Catalysed by hydroxymethylbilane synthase: hemC (QO259_19885).
5. Hydroxymethylbilane => Uroporphyrinogen III. Hydroxymethylbilane <=> Uroporphyrinogen III + H2O (R03165, EC 4.2.1.75). Catalysed by uroporphyrinogen-III synthase: QO259_19890.
6. Uroporphyrinogen III => Precorrin 2. 2 S-Adenosyl-L-methionine + Uroporphyrinogen III <=> 2 S-Adenosyl-L-homocysteine + Precorrin 2 (R03194, EC 2.1.1.107). Catalysed by uroporphyrin-III C-methyltransferase / precorrin-2 dehydrogenase / sirohydrochlorin ferrochelatase: cobA (QO259_05345), cobA (QO259_13160); uroporphyrin-III C-methyltransferase: QO259_19895.
7. Precorrin 2 => Sirohydrochlorin. Precorrin 2 + NAD+ <=> Sirohydrochlorin + NADH + H+ (R03947, EC 1.3.1.76). Catalysed by uroporphyrin-III C-methyltransferase / precorrin-2 dehydrogenase / sirohydrochlorin ferrochelatase: cobA.
8. Sirohydrochlorin => Siroheme. Siroheme + 2 H+ <=> Fe2+ + Sirohydrochlorin (R02864, EC 4.99.1.4). Catalysed by uroporphyrin-III C-methyltransferase / precorrin-2 dehydrogenase / sirohydrochlorin ferrochelatase: cobA.

[Tetrahydrofolate biosynthesis, GTP => THF (module M00126, complete in this genome)]
1. GTP => Formamidopyrimidine nucleoside triphosphate. GTP + H2O <=> Formamidopyrimidine nucleoside triphosphate (R00428, EC 3.5.4.16). Catalysed by GTP cyclohydrolase IA: folE (QO259_05765); GTP cyclohydrolase IB: folE2 (QO259_16310).
2. Formamidopyrimidine nucleoside triphosphate => 2,5-Diaminopyrimidine nucleoside triphosphate. Formamidopyrimidine nucleoside triphosphate + H2O <=> 2,5-Diaminopyrimidine nucleoside triphosphate + Formate (R05046, EC 3.5.4.16). Catalysed by GTP cyclohydrolase IA: folE; GTP cyclohydrolase IB: folE2.
3. 2,5-Diaminopyrimidine nucleoside triphosphate <=> 2,5-Diamino-6-(5'-triphosphoryl-3',4'-trihydroxy-2'-oxopentyl)-amino-4-oxopyrimidine (R05048, EC 3.5.4.16). Catalysed by GTP cyclohydrolase IA: folE; GTP cyclohydrolase IB: folE2.
4. 2,5-Diamino-6-(5'-triphosphoryl-3',4'-trihydroxy-2'-oxopentyl)-amino-4-oxopyrimidine => 7,8-Dihydroneopterin 3'-triphosphate. 7,8-Dihydroneopterin 3'-triphosphate + H2O <=> 2,5-Diamino-6-(5'-triphosphoryl-3',4'-trihydroxy-2'-oxopentyl)-amino-4-oxopyrimidine (R04639, EC 3.5.4.16). Catalysed by GTP cyclohydrolase IA: folE; GTP cyclohydrolase IB: folE2.
5. 7,8-Dihydroneopterin 3'-triphosphate => Dihydroneopterin phosphate. Reaction R04638. No gene is listed for this step.
6. Dihydroneopterin phosphate => 7,8-Dihydroneopterin. Reaction R04621. No gene is listed for this step.
- Alternative to steps 5-6: 7,8-Dihydroneopterin 3'-triphosphate => 7,8-Dihydroneopterin. 7,8-Dihydroneopterin 3'-triphosphate + 3 H2O <=> 7,8-Dihydroneopterin + 3 Orthophosphate (R04620, EC 3.1.3.1). Catalysed by alkaline phosphatase D: QO259_16800.
7. 7,8-Dihydroneopterin => 6-(Hydroxymethyl)-7,8-dihydropterin. 7,8-Dihydroneopterin <=> Glycolaldehyde + 6-(Hydroxymethyl)-7,8-dihydropterin (R03504, EC 4.1.2.25). Catalysed by 7,8-dihydroneopterin aldolase/epimerase/oxygenase: folB (QO259_14895).
8. 6-(Hydroxymethyl)-7,8-dihydropterin => 6-Hydroxymethyl-7,8-dihydropterin diphosphate. ATP + 6-(Hydroxymethyl)-7,8-dihydropterin <=> AMP + 6-Hydroxymethyl-7,8-dihydropterin diphosphate (R03503, EC 2.7.6.3). Catalysed by 2-amino-4-hydroxy-6-hydroxymethyldihydropteridine diphosphokinase: folK (QO259_14900), folK (QO259_20160).
9. From the product of step 7: 6-(Hydroxymethyl)-7,8-dihydropterin => Dihydropteroate. 6-(Hydroxymethyl)-7,8-dihydropterin + 4-Aminobenzoate <=> Dihydropteroate + H2O (R03066, EC 2.5.1.15). Catalysed by dihydropteroate synthase: folP (QO259_20070).
10. From the product of step 8: 6-Hydroxymethyl-7,8-dihydropterin diphosphate => Dihydropteroate. 6-Hydroxymethyl-7,8-dihydropterin diphosphate + 4-Aminobenzoate <=> Diphosphate + Dihydropteroate (R03067, EC 2.5.1.15). Catalysed by dihydropteroate synthase: folP.
11. Dihydropteroate => Dihydrofolate. ATP + Dihydropteroate + L-Glutamate <=> ADP + Orthophosphate + Dihydrofolate (R02237, EC 6.3.2.12, 6.3.2.17). Catalysed by dihydrofolate synthase / folylpolyglutamate synthase: QO259_10765.
12. Dihydrofolate <=> Tetrahydrofolate. Tetrahydrofolate + NAD+ <=> Dihydrofolate + NADH + H+ (R00936, EC 1.5.1.3). Catalysed by dihydrofolate reductase: QO259_04100. Alternatively: Tetrahydrofolate + NADP+ <=> Dihydrofolate + NADPH + H+ (R00939, EC 1.5.1.3). Catalysed by dihydrofolate reductase: QO259_04100.

[Pyridoxal phosphate biosynthesis, erythrose-4P => pyridoxal-P (module M00124, complete in this genome)]
1. D-Erythrose 4-phosphate <=> 4-Phospho-D-erythronate. D-Erythrose 4-phosphate + NAD+ + H2O <=> 4-Phospho-D-erythronate + NADH + H+ (R01825, EC 1.2.1.72). Catalysed by D-erythrose 4-phosphate dehydrogenase: QO259_01960.
2. 4-Phospho-D-erythronate <=> 2-Oxo-3-hydroxy-4-phosphobutanoate. 4-Phospho-D-erythronate + NAD+ <=> 2-Oxo-3-hydroxy-4-phosphobutanoate + NADH + H+ (R04210, EC 1.1.1.290). Catalysed by erythronate-4-phosphate dehydrogenase: pdxB (QO259_11340).
3. 2-Oxo-3-hydroxy-4-phosphobutanoate <=> O-Phospho-4-hydroxy-L-threonine. O-Phospho-4-hydroxy-L-threonine + 2-Oxoglutarate <=> 2-Oxo-3-hydroxy-4-phosphobutanoate + L-Glutamate (R05085, EC 2.6.1.52). Catalysed by phosphoserine aminotransferase: serC (QO259_06390).
4. O-Phospho-4-hydroxy-L-threonine => 2-Amino-3-oxo-4-phosphonooxybutyrate. O-Phospho-4-hydroxy-L-threonine + NAD+ <=> 2-Amino-3-oxo-4-phosphonooxybutyrate + NADH + H+ (R05681, EC 1.1.1.262). Catalysed by 4-hydroxythreonine-4-phosphate dehydrogenase: pdxA (QO259_02770), QO259_04965.
5. 2-Amino-3-oxo-4-phosphonooxybutyrate => 3-Amino-2-oxopropyl phosphate. 2-Amino-3-oxo-4-phosphonooxybutyrate <=> 3-Amino-2-oxopropyl phosphate + CO2 (R07406, EC 1.1.1.262). Catalysed by 4-hydroxythreonine-4-phosphate dehydrogenase: pdxA, QO259_04965.
6. 3-Amino-2-oxopropyl phosphate => Pyridoxine phosphate. 3-Amino-2-oxopropyl phosphate + 1-Deoxy-D-xylulose 5-phosphate <=> Pyridoxine phosphate + Orthophosphate + 2 H2O (R05838, EC 2.6.99.2). Catalysed by pyridoxine 5-phosphate synthase: pdxJ (QO259_07680).
7. Pyridoxine phosphate => Pyridoxal phosphate. Pyridoxine phosphate + Oxygen <=> Hydrogen peroxide + Pyridoxal phosphate (R00278, EC 1.4.3.5). Catalysed by pyridoxamine 5'-phosphate oxidase: pdxH (QO259_08610).

[Pyrimidine ribonucleotide biosynthesis, UMP => UDP/UTP,CDP/CTP (module M00052, complete in this genome)]
1. UMP <=> UDP. ATP + UMP <=> ADP + UDP (R00158, EC 2.7.4.22). Catalysed by uridylate kinase: pyrH (QO259_14475).
2. UDP <=> UTP. ATP + UDP <=> ADP + UTP (R00156, EC 2.7.4.6). Catalysed by nucleoside-diphosphate kinase: ndk (QO259_12450).
3. UTP => CTP. ATP + UTP + Ammonia <=> ADP + Orthophosphate + CTP (R00571, EC 6.3.4.2). Catalysed by CTP synthase: QO259_14115. Alternatively: ATP + UTP + L-Glutamine + H2O <=> ADP + Orthophosphate + CTP + L-Glutamate (R00573, EC 6.3.4.2). Catalysed by CTP synthase: QO259_14115.
4. CTP <=> CDP. ATP + CDP <=> ADP + CTP (R00570, EC 2.7.4.6). Catalysed by nucleoside-diphosphate kinase: ndk.

[Coenzyme A biosynthesis, pantothenate => CoA (module M00120, complete in this genome)]
1. Pantothenate => D-4'-Phosphopantothenate. ATP + Pantothenate <=> ADP + D-4'-Phosphopantothenate (R03018, EC 2.7.1.33). Catalysed by type I pantothenate kinase: coaA (QO259_20140).
2. D-4'-Phosphopantothenate => (R)-4'-Phosphopantothenoyl-L-cysteine. CTP + D-4'-Phosphopantothenate + L-Cysteine <=> CMP + Diphosphate + (R)-4'-Phosphopantothenoyl-L-cysteine (R04231, EC 6.3.2.5). Catalysed by phosphopantothenoylcysteine decarboxylase / phosphopantothenate---cysteine ligase: coaBC (QO259_14710).
3. (R)-4'-Phosphopantothenoyl-L-cysteine => Pantetheine 4'-phosphate. (R)-4'-Phosphopantothenoyl-L-cysteine <=> Pantetheine 4'-phosphate + CO2 (R03269, EC 4.1.1.36). Catalysed by phosphopantothenoylcysteine decarboxylase / phosphopantothenate---cysteine ligase: coaBC.
4. Pantetheine 4'-phosphate => Dephospho-CoA. ATP + Pantetheine 4'-phosphate <=> Diphosphate + Dephospho-CoA (R03035, EC 2.7.7.3). Catalysed by pantetheine-phosphate adenylyltransferase: coaD (QO259_01695).
5. Dephospho-CoA => CoA. ATP + Dephospho-CoA <=> ADP + CoA (R00130, EC 2.7.1.24). Catalysed by dephospho-CoA kinase: coaE (QO259_06330).

[Biotin biosynthesis, pimeloyl-ACP/CoA => biotin (module M00123, complete in this genome)]
1. Pimeloyl-[acyl-carrier protein] => 8-Amino-7-oxononanoate. Pimeloyl-[acyl-carrier protein] + L-Alanine <=> 8-Amino-7-oxononanoate + Acyl-carrier protein + CO2 (R10124, EC 2.3.1.47). Catalysed by 8-amino-7-oxononanoate synthase: bioF (QO259_09795).
2. New starting compound: Pimeloyl-CoA => 8-Amino-7-oxononanoate. Pimeloyl-CoA + L-Alanine <=> 8-Amino-7-oxononanoate + CoA + CO2 (R03210, EC 2.3.1.47). Catalysed by 8-amino-7-oxononanoate synthase: bioF.
3. 8-Amino-7-oxononanoate => 7,8-Diaminononanoate. S-Adenosyl-L-methionine + 8-Amino-7-oxononanoate <=> S-Adenosyl-4-methylthio-2-oxobutanoate + 7,8-Diaminononanoate (R03231, EC 2.6.1.62). Catalysed by adenosylmethionine---8-amino-7-oxononanoate aminotransferase: QO259_09775.
4. 7,8-Diaminononanoate => Dethiobiotin. ATP + 7,8-Diaminononanoate + CO2 <=> ADP + Orthophosphate + Dethiobiotin (R03182, EC 6.3.3.3). Catalysed by dethiobiotin synthetase: bioD (QO259_09780).
5. Dethiobiotin => Biotin. Dethiobiotin + Sulfur donor + 2 S-Adenosyl-L-methionine + 2 e- + 2 H+ <=> Biotin + 2 L-Methionine + 2 5'-Deoxyadenosine (R01078, EC 2.8.1.6). Catalysed by biotin synthase: bioB (QO259_09800).

[Molybdenum cofactor biosynthesis, GTP => molybdenum cofactor (module M00880, complete in this genome)]
1. GTP => (8S)-3',8-Cyclo-7,8-dihydroguanosine 5'-triphosphate. GTP + S-Adenosyl-L-methionine + Reduced acceptor <=> (8S)-3',8-Cyclo-7,8-dihydroguanosine 5'-triphosphate + 5'-Deoxyadenosine + L-Methionine + Acceptor (R09394, EC 4.1.99.22). Catalysed by GTP 3',8-cyclase: moaA (QO259_09415).
2. (8S)-3',8-Cyclo-7,8-dihydroguanosine 5'-triphosphate => Precursor Z. (8S)-3',8-Cyclo-7,8-dihydroguanosine 5'-triphosphate + H2O <=> Precursor Z + Diphosphate (R11372, EC 4.6.1.17). Catalysed by cyclic pyranopterin monophosphate synthase: moaC (QO259_09425).
3. Precursor Z => Molybdopterin. Precursor Z + 2 Thiocarboxy-[sulfur-carrier protein] <=> Molybdopterin + 2 Sulfur-carrier protein (R09395, EC 2.8.1.12). Catalysed by molybdopterin synthase catalytic subunit: moaE (QO259_09420).
4. Molybdopterin => Adenylated molybdopterin. ATP + Molybdopterin <=> Diphosphate + Adenylated molybdopterin (R09726, EC 2.7.7.75). Catalysed by molybdopterin adenylyltransferase: moaB (QO259_08650).
5. Adenylated molybdopterin => Molybdoenzyme molybdenum cofactor. Adenylated molybdopterin + Molybdate <=> Molybdoenzyme molybdenum cofactor + AMP + H2O (R09735, EC 2.10.1.1). Catalysed by molybdopterin molybdotransferase: QO259_08655.

[Adenine ribonucleotide biosynthesis, IMP => ADP,ATP (module M00049, complete in this genome)]
1. IMP => N6-(1,2-Dicarboxyethyl)-AMP. GTP + IMP + L-Aspartate <=> GDP + Orthophosphate + N6-(1,2-Dicarboxyethyl)-AMP (R01135, EC 6.3.4.4). Catalysed by adenylosuccinate synthase: QO259_11760.
2. N6-(1,2-Dicarboxyethyl)-AMP => AMP. N6-(1,2-Dicarboxyethyl)-AMP <=> Fumarate + AMP (R01083, EC 4.3.2.2). Catalysed by adenylosuccinate lyase: purB (QO259_11460).
3. AMP => ADP. ATP + AMP <=> 2 ADP (R00127, EC 2.7.4.3). Catalysed by adenylate kinase: adk (QO259_12190).
4. ADP => ATP. ATP + NDP <=> ADP + Nucleoside triphosphate (R00331, EC 2.7.4.6). Catalysed by nucleoside-diphosphate kinase: ndk.

[Lipoic acid biosynthesis, plants and bacteria, octanoyl-ACP => dihydrolipoyl-E2/H (module M00881, complete in this genome)]
1. Octanoyl-[acp] => [Lipoyl-carrier protein E2]-N6-octanoyl-L-lysine. Octanoyl-[acp] + Lipoyl-carrier protein E2 <=> [Lipoyl-carrier protein E2]-N6-octanoyl-L-lysine + Acyl-carrier protein (R12427, EC 2.3.1.181). Catalysed by lipoyl(octanoyl) transferase: lipB (QO259_07280).
2. [Lipoyl-carrier protein E2]-N6-octanoyl-L-lysine => Enzyme N6-(dihydrolipoyl)lysine. [Lipoyl-carrier protein E2]-N6-octanoyl-L-lysine + [Fe-S] cluster scaffold protein carrying a [4Fe-4S]2+ cluster + 2 S-Adenosyl-L-methionine + 2 Reduced [2Fe-2S] ferredoxin + 8 H+ <=> Enzyme N6-(dihydrolipoyl)lysine + [Fe-S] cluster scaffold protein + 2 Hydrogen sulfide + 4 Fe2+ + 2 L-Methionine + 2 5'-Deoxyadenosine + 2 Oxidized [2Fe-2S] ferredoxin (R12423, EC 2.8.1.8). Catalysed by lipoyl synthase: lipA (QO259_07285).
3. From the substrate of step 1: Octanoyl-[acp] => [Glycine cleavage system H]-N6-octanoyl-L-lysine. Octanoyl-[acp] + Glycine cleavage system H <=> [Glycine cleavage system H]-N6-octanoyl-L-lysine + Acyl-carrier protein (R12428, EC 2.3.1.181). Catalysed by lipoyl(octanoyl) transferase: lipB.
4. [Glycine cleavage system H]-N6-octanoyl-L-lysine => Dihydrolipoylprotein. [Glycine cleavage system H]-N6-octanoyl-L-lysine + [Fe-S] cluster scaffold protein carrying a [4Fe-4S]2+ cluster + 2 S-Adenosyl-L-methionine + 2 Reduced [2Fe-2S] ferredoxin + 8 H+ <=> Dihydrolipoylprotein + [Fe-S] cluster scaffold protein + 2 Hydrogen sulfide + 4 Fe2+ + 2 L-Methionine + 2 5'-Deoxyadenosine + 2 Oxidized [2Fe-2S] ferredoxin (R12424, EC 2.8.1.8). Catalysed by lipoyl synthase: lipA.

[Glutathione biosynthesis, glutamate => glutathione (module M00118, complete in this genome)]
1. L-Glutamate => gamma-L-Glutamyl-L-cysteine. ATP + L-Glutamate + L-Cysteine <=> ADP + Orthophosphate + gamma-L-Glutamyl-L-cysteine (R00894, EC 6.3.2.2). Catalysed by glutamate---cysteine ligase: gshA (QO259_04050).
2. gamma-L-Glutamyl-L-cysteine => Glutathione. ATP + gamma-L-Glutamyl-L-cysteine + Glycine <=> ADP + Orthophosphate + Glutathione (R00497, EC 6.3.2.3). Catalysed by glutathione synthase: gshB (QO259_19270).

[Heme biosynthesis, plants and bacteria, glutamate => heme (module M00121, partly present)]
1. L-Glutamate => L-Glutamyl-tRNA(Glu). tRNA(Glu) + L-Glutamate + ATP <=> L-Glutamyl-tRNA(Glu) + Diphosphate + AMP (R05578, EC 6.1.1.17). Catalysed by glutamyl-tRNA synthetase: gltX (QO259_11655).
2. L-Glutamyl-tRNA(Glu) => (S)-4-Amino-5-oxopentanoate. Reaction R04109 (hemA), as in step 1 of module M00846.
3. (S)-4-Amino-5-oxopentanoate => 5-Aminolevulinate. Reaction R02272 (hemL), as in step 2 of module M00846.
4. 5-Aminolevulinate => Porphobilinogen. Reaction R00036 (hemB), as in step 3 of module M00846.
5. Porphobilinogen => Hydroxymethylbilane. Reaction R00084 (hemC), as in step 4 of module M00846.
